MetaCyc:L-glutamate degradation IV in Arabidopsis thaliana
Subsystem of Model Exported from COBRA Toolbox (emilpaulitz/PCM), a genome-scale metabolic model of Arabidopsis thaliana. It holds 3 reactions and 12 genes.

reaction | equation | compartment | EC | gene rule | PMID
R00713: succinate-semialdehyde:NAD+ oxidoreductase | H2O, water + Nicotinamide adenine dinucleotide + Succinate semialdehyde -> Nicotinamide adenine dinucleotide - reduced + H+, proton + Succinate | chloroplast | 1.2.1.16, 1.2.1.24 | Potri.016G102000 or Potri.010G174000 or Potri.008G081900 | -
R01648: 4-aminobutanoate:2-oxoglutarate aminotransferase | alpha-Ketoglutarate, 2-Oxoglutarate + H+, proton + 4-Aminobutanoate <-> Glutamate + Succinate semialdehyde | chloroplast | 2.6.1.19 | Potri.016G018500 or Potri.006G020900 | -
R00261: L-glutamate 1-carboxy-lyase (4-aminobutanoate-forming) | Glutamate + H+, proton -> CO2, carbon dioxide + 4-Aminobutanoate | chloroplast | 4.1.1.15 | Potri.T059300 or Potri.010G100500 or Potri.T059200 or Potri.008G141100 or Potri.004G075300 or Potri.004G075200 or Potri.012G039000 | -

Genes: Potri.016G102000, Potri.010G174000, Potri.008G081900, Potri.016G018500, Potri.006G020900, Potri.T059300, Potri.010G100500, Potri.T059200, Potri.008G141100, Potri.004G075300, Potri.004G075200, Potri.012G039000